Complex Alcohol Metabolism in an organism or community that the file does not name
Subsystem of iCTH775 (maranasgroup/iCTH669), a genome-scale metabolic model of an organism or community that the file does not name. It holds 5 reactions and 2 genes.
The model file names no subsystems; reactions are grouped by the subsystem or pathway that their identifiers have in BiGG, VMH, KEGG or MetaCyc, so a group may be only a fragment of its pathway.

1. Aldehyde dehydrogenase isobutyl alcohol NAD, EC 1.1.1.1, 1.2.1.57
   2 methylpropanal c + H plus c + NADH_c => Isobutyl alcohol c + NAD_c  (cytosol)
   Genes: GenBank_iron__containing_alcohol_dehydrogenase

2. Aldehyde dehydrogenase isobutyl alcohol NADP, EC 1.1.1.1, 1.2.1.57
   2 methylpropanal c + H plus c + NADPH_c => Isobutyl alcohol c + NADP_c  (cytosol)
   Genes: GenBank_iron__containing_alcohol_dehydrogenase

3. Isobutyryl-coA reductase (NADH), EC 4.1.1.72
   3MOP_c + H plus c => 2 Methylbutanal c + CO2_c  (cytosol)

4. Aldehyde dehydrogenase 2 methylbutanol NAD, EC 1.1.1.1, 1.1.1.2
   2 Methylbutanal c + H plus c + NADH_c => 2 methyl 1 butanol c + NAD_c  (cytosol)
   Genes: CLO1313_RS09130_CDS_1 [CLO1313_RS09130]

5. 4 Methyl 2 oxopentanoate decarboxylase, EC 4.1.1.1
   4MOP_c + H plus c => 3 Methylbutanal c + CO2_c  (cytosol)

Genes: GenBank_iron__containing_alcohol_dehydrogenase, CLO1313_RS09130_CDS_1